modelJoint_HS_ALL_c400 (opencobra/cobratoolbox): Tryptophan metabolism
Organism: Bacteroides thetaiotaomicron VPI-5482
45 reactions and 52 genes.

- KPakg + KPtrp-L <=> KPglu-L + KPindpyr in the cytosol. tryptophan transaminase, encoded by KPN_01365 or KPN_04441.
- 2 HSaccoa <=> HScoa + HSaacoa in the cytosol. ACACT1r, encoded by 39.1.
- 2 HSaccoa <=> HScoa + HSaacoa in the mitochondrion. ACACT1rm, encoded by (3030.1) and (3032.1) or (38.1).
- HSh + HSnadh + HSaacoa <=> HSnad + HS3hbcoa in the mitochondrion. HACD1m, encoded by (3028.1) or (3033.1) or (3030.1) and (3032.1).
- HS3hbcoa <=> HSh2o + HSb2coa in the mitochondrion. ECOAH1m, encoded by (549.1) or (3030.1) and (3032.1) or (1892.1).
- HSh2o + HSnad + HS5hoxindact => 2 HSh + HSnadh + HS5hoxindoa in the mitochondrion. 5HOXINDACTOXm, encoded by (8659.2) or (219.1) or (8659.1) or (217.1).
- HSh + HSglutcoa + HSfad => HSco2 + HSb2coa + HSfadh2 in the mitochondrion. GLUTCOADHm, encoded by (2639.1) or (2639.2).
- HSh2o + HSnad + HSid3acald => 2 HSh + HSnadh + HSind3ac in the mitochondrion. ALDD20xm, encoded by (219.1) or (8659.1) or (217.1) or (8659.2).
- HSh + HSnadh + HSaacoa <=> HSnad + HS3hbcoa in the compartment x. HACD1x, encoded by (1962.1) or (3295.1).
- HS3hbcoa <=> HSh2o + HSb2coa in the compartment x. ECOAH1x, encoded by (1891.1) or (1962.1).
- HSo2 + HSthbpt + HStrp-L => HS5htrp + HSthbpt4acam in the cytosol. TRPHYDRO2, encoded by (7166.1) or (121278.1).
- HSh + HS5htrp => HSco2 + HSsrtn in the cytosol. 5HLTDL, encoded by 1644.1.
- HSh2o + HSo2 + HSsrtn => HSh2o2 + HSnh4 + HS5hoxindact in the cytosol. 5HOXINOXDA, encoded by (4128.1) or (4129.1).
- HSh2o + HSo2 + HS5hoxindact => HSh2o2 + HSh + HS5hoxindoa in the cytosol. 5HOXINDACTO2OX, encoded by 316.1.
- HSamet + HS5hoxindoa => HSh + HSahcys + HS5moxact in the cytosol. ACSOMT, encoded by 438.1.
- HSh + HShLkynr => HSco2 + HS3hxkynam in the cytosol. 3HXKYNDCL, encoded by 1644.1.
- HSo2 + HS3hxkynam => HSh2o2 + HSnh4 + HS48dhoxquin in the cytosol. 3HXKYNOXDA, encoded by (4128.1) or (4129.1).
- HSh + HS5hxkyn => HSco2 + HS5hxkynam in the cytosol. 5HXKYNDCL, encoded by 1644.1.
- HSo2 + HS5hxkynam => HSh2o2 + HSnh4 + HS46dhoxquin in the cytosol. 5HXKYNOXDA, encoded by (4128.1) or (4129.1).
- HSh2o + HSh + HSnadph + HSamuco => HSnh4 + HSnadp + HS2oxoadp in the cytosol. AMCOXO, no gene assigned.
- HSakg [mitochondrion] + HS2oxoadp [cytosol] <=> HSakg [cytosol] + HS2oxoadp [mitochondrion]. 2OXOADPTm, encoded by 89874.1.
- HSakg + HShLkynr => HSglu-L + HS42A3HP24DB in the cytosol. 3HKYNAKGAT, encoded by (51166.1) or (883.1) or (51166.2).
- HSakg + HSLkynr => HSglu-L + HS4aphdob in the cytosol. KYNAKGAT, encoded by (51166.1) or (883.1) or (51166.2).
- HS4aphdob => HSh2o + HSkynate in the cytosol. KYNATESYN, no gene assigned.
- HSh2o + HSnad + HS5hoxindact => 2 HSh + HSnadh + HS5hoxindoa in the cytosol. 5HOXINDACTOX, encoded by (501.1) or (8854.3) or (216.1) or (8854.2) or (223.1) or (8854.1) or (224.1).
- HSo2 + HSh + HSnadph + HSLkynr => HSh2o + HSnadp + HShLkynr in the cytosol. KYN3OX, encoded by 8564.1.
- HSh2o + HSnad + HSid3acald => 2 HSh + HSnadh + HSind3ac in the cytosol. ALDD20x, encoded by (216.1) or (8854.2) or (501.1) or (8854.1) or (223.1) or (224.1) or (8854.3).
- HSh + HStrp-L => HSco2 + HStrypta in the cytosol. LTDCL, encoded by 1644.1.
- HSh2o + HSo2 + HStrypta => HSh2o2 + HSnh4 + HSid3acald in the cytosol. TRYPTAOX, encoded by (4129.1) or (26.1) or (4128.1) or (314.1) or (314.2).
- HSo2 + HSh + HSnadph + HSmelatn => HSh2o + HSnadp + HS6hoxmelatn in the cytosol. MELATNOX, encoded by (1557.1) or (1543.1) or (1545.1) or (1544.1).
- HSh2o + HSnad + HSam6sa => 2 HSh + HSnadh + HSamuco in the cytosol. AM6SAD, no gene assigned.
- HSh + HScmusa => HSco2 + HSam6sa in the cytosol. PCLAD, encoded by 130013.1.
- HSh2o + HSLfmkynr => HSh + HSfor + HSLkynr in the cytosol. FKYNH, no gene assigned.
- HSh2o + HSLkynr => HSh + HSala-L + HSanth in the cytosol. KYN, encoded by 8942.1.
- HSh2o + HShLkynr => HS3hanthrn + HSala-L in the cytosol. HKYNH, encoded by 8942.1.
- HSo2 + HS3hanthrn => HSh + HScmusa in the cytosol. 3HAO, encoded by 23498.1.
- HScmusa => HSh2o + HSh + HSquln in the cytosol. QUILSYN, no gene assigned.
- HSh2o + HSLfmkynr => HSh + HSala-L + HSnformanth in the cytosol. LFORKYNHYD, encoded by 8942.1.
- HSo2 + HSsrtn => HSf5hoxkyn in the cytosol. SRTN23OX, encoded by 3620.1.
- HSsrtn + HSaccoa => HSh + HScoa + HSNacsertn in the cytosol. SRTNACT, encoded by 15.1.
- HSamet + HSNacsertn => HSh + HSahcys + HSmelatn in the cytosol. ACSRTNMT, encoded by 438.1.
- HSo2 + HSmelatn => HSfna5moxam in the cytosol. MELATN23DOX, encoded by 3620.1.
- HSamet + HSsrtn => HSh + HSahcys + HSnmthsrtn in the cytosol. SRTNMTX, encoded by 11185.1.
- HSo2 + HS5htrp => HS5hoxnfkyn in the cytosol. 5HTRPDOX, encoded by 3620.1.
- HSo2 + HStrp-L => HSLfmkynr in the cytosol. TRPO2, encoded by 6999.1.